Alternate Carbon Metabolism in an organism or community that the file does not name
Subsystem of NausubeliERTm2 (maureencarey/paradigm), a genome-scale metabolic model of an organism or community that the file does not name. It holds 15 reactions and 10 genes.
The model file names no subsystems; reactions are grouped by the subsystem or pathway that their identifiers have in BiGG, VMH, KEGG or MetaCyc, so a group may be only a fragment of its pathway.

1. Acetate-CoA ligase (ADP-forming), EC 6.2.1.13
   ATP + CoA + Propionate (n-C3:0) => ADP + Phosphate + Propanoyl-CoA  (cytoplasm)
   Genes: NERG_02343-t26_1-p1
   MetaNetX MNXR95221

2. L-fucose isomerase, EC 5.3.1.3
   D Arabinose => D-Ribulose  (cytoplasm)
   Genes: NERG_01989-t26_1-p1
   Rhea 13850, 13849; KEGG R01577; MetaNetX MNXR95909

3. Glycerol-3-phosphate dehydrogenase (NADP), EC 1.1.1.94
   Glycerol 3-phosphate + NADP+ => Dihydroxyacetone phosphate + H+ + NADPH  (cytoplasm)
   Genes: NERG_01917-t26_1-p1
   Rhea 11097, 11098; KEGG R00844; MetaNetX MNXR99877

4. Phosphofructokinase, EC 2.7.1.56, 2.7.1.11, 2.7.1.144
   ATP + D-Tagatose 6-phosphate => ADP + H+ + D-Tagatose 1,6-biphosphate  (cytoplasm)
   Genes: (NERG_01189-t26_1-p1 and NERG_01189-t26_1-p1) or NERG_01189-t26_1-p1
   Rhea 12423, 12420; KEGG R03236; MetaNetX MNXR102509

5. 2,5-diketo-D-gluconate reductase
   2,5-diketo-D-gluconate + H+ + NADPH => 2-Dehydro-L-gulonate + NADP+  (cytoplasm)
   Genes: NERG_01824-t26_1-p1
   MetaNetX MNXR97489

6. Phosphoglucomutase, EC 5.4.2.8, 5.4.2.2, 5.4.2.5
   D-Glucose 1-phosphate => D-Glucose 6-phosphate  (cytoplasm)
   Genes: NERG_00519-t26_1-p1
   KEGG R08639; MetaNetX MNXR102548

7. Alpha,alpha-trehalose-phosphate synthase (UDP-forming), EC 2.4.1.15
   D-Glucose 6-phosphate + UDPglucose => H+ + Alpha,alpha'-Trehalose 6-phosphate + UDP  (cytoplasm)
   Genes: NERG_01954-t26_1-p1
   Rhea 18889, 18892; KEGG R00836, R06043; MetaNetX MNXR104927

8. Trehalose-phosphatase, EC 3.1.3.12
   H2O + Alpha,alpha'-Trehalose 6-phosphate => Phosphate + Trehalose  (cytoplasm)
   Genes: NERG_01954-t26_1-p1
   Rhea 23421, 23422; KEGG R02778, R06228; MetaNetX MNXR104926

9. Alpha,alpha-trehalase, EC 3.2.1.28
   H2O + Trehalose => 2 D-Glucose  (cytoplasm)
   Genes: NERG_00066-t26_1-p1
   Rhea 20869, 20871; KEGG R00010, R06103; MetaNetX MNXR95163

10. Phosphomannomutase, EC 5.4.2.8
   D-Mannose 1-phosphate => D-Mannose 6-phosphate  (cytoplasm)
   Genes: NERG_02019-t26_1-p1 or NERG_02376-t26_1-p1
   Rhea 11143, 11140; KEGG R01818; MetaNetX MNXR101729

11. Mannose-6-phosphate isomerase, EC 5.3.1.8
   D-Mannose 6-phosphate => D-Fructose 6-phosphate  (cytoplasm)
   Genes: NERG_02019-t26_1-p1
   KEGG R01819; MetaNetX MNXR101382

12. Phosphopentomutase 2 (deoxyribose), EC 5.4.2.7
   2-Deoxy-D-ribose 1-phosphate => 2-Deoxy-D-ribose 5-phosphate  (cytoplasm)
   Rhea 25205, 25208; KEGG R02749; MetaNetX MNXR103116

13. Deoxyribose-phosphate aldolase, EC 4.1.2.4
   2-Deoxy-D-ribose 5-phosphate => Acetaldehyde + Glyceraldehyde 3-phosphate  (cytoplasm)
   Rhea 12821, 12822; KEGG R01066; MetaNetX MNXR97787

14. Acetaldehyde condensation
   2 Acetaldehyde => R Acetoin  (cytoplasm)
   MetaNetX MNXR95211

15. Allantoate amidohydrolase, EC 3.5.3.9
   Allantoate + 2 H2O + 2 H+ => CO2 + 2 Ammonium + (-)-Ureidoglycolate  (cytoplasm)
   Rhea 32279, 32282; MetaNetX MNXR95768